Pentose and glucuronate interconversions in Staphylococcus xylosus NJ
Subsystem of AGORA2 Staphylococcus xylosus NJ, a genome-scale metabolic model of Staphylococcus xylosus NJ, version 2.01. It holds 12 reactions and 16 genes.

reaction | equation | compartment | EC | gene rule | PMID
L-arabinitol:NADP oxidoreductase | L-arabinitol + NADP+ <-> L-arabinose + H+ + NADPH | cytosol | 1.1.1.21 | g.31520.CDS.1330 or g.31520.CDS.2241 or g.31520.CDS.589 or g.31520.CDS.225 | -
L-arabinose isomerase | L-arabinose <-> L-Ribulose | cytosol | 5.3.1.4 | ((g.31520.CDS.2083)) or ((g.31520.CDS.1275)) | -
D ribose aldose ketose isomerase | D-ribose <-> D-ribulose | cytosol | - | g.31520.CDS.2664 | -
glucuronate isomerase (D-glucuronate) | D-glucuronate <-> D-Fructuronate | cytosol | 5.3.1.12 | g.31520.CDS.1200 | -
Mannonate oxidoreductase | D-Mannonate + NAD+ <-> D-Fructuronate + H+ + NADH | cytosol | 1.1.1.57 | g.31520.CDS.1415 | -
glucuronate isomerase (D-galacturonate) | D-Galacturonate <-> D-Tagaturonate | cytosol | 5.3.1.12 | g.31520.CDS.1200 | -
D-mannonate hydrolyase | D-Mannonate -> 2-Dehydro-3-deoxy-D-gluconate + H2O | cytosol | 4.2.1.8 | g.31520.CDS.1409 | -
2-dehydro-3-deoxygluconokinase | 2-Dehydro-3-deoxy-D-gluconate + ATP -> 2-Dehydro-3-deoxy-D-gluconate 6-phosphate + ADP + H+ | cytosol | 2.7.1.178, 2.7.1.45 | 1262650.3.peg.1008 | -
L-ribulose-5-phosphate 3-epimerase | L-Ribulose 5-phosphate <-> L-Xylulose 5-phosphate | cytosol | 5.1.3.22, 5.-.-.- | 1262650.3.2279_38.peg | -
L-ribulose-phosphate 4-epimerase | L-Ribulose 5-phosphate <-> D-xylulose 5-phosphate(2-) | cytosol | 5.1.3.4 | g.31520.CDS.2346 | -
UDPglucoseNAD+ oxidoreductase | H2O + 2 NAD+ + UDPglucose <-> 3 H+ + 2 NADH + UDP-D-glucuronate | cytosol | 1.1.1.22 | g.31520.CDS.1410 | -
xylose isomerase | aldehydo-D-xylose <-> D-xylulose | cytosol | 5.3.1.5 | ((g.31520.CDS.1628)) or ((g.31520.CDS.559)) | -